Galactose metabolism - Streptomyces sp. SCPE 10
KEGG pathway stsc00052
Organism: Streptomyces sp. SCPE 10
The steps and any description are KEGG's general ones. This genome's genes are matched to them by orthology.
Only part of this genome's gene assignments is listed here.
Class: Metabolism > Carbohydrate metabolism

[Reactions]
- D-Glucose 1-phosphate <=> alpha-D-Glucose 6-phosphate (R00959, EC 5.4.2.2). Catalysed by phosphoglucomutase: pgm (ACSP97_03190).
